NT5023 (franciscozorrilla/melanie_screen_GEMs), a genome-scale metabolic model of an organism or community that the file does not name: subsystems with one or two reactions
The model file names no subsystems; reactions are grouped by the subsystem or pathway that their identifiers have in BiGG, VMH, KEGG or MetaCyc, so a group may be only a fragment of its pathway.

Urea cycle and metabolism of amino groups
1. 4-Aminobutyraldehyde:NAD+ oxidoreductase, EC 1.2.1.3
   4-Aminobutanal + H2O + NADP+ → 4-Aminobutanoate + 2 H+ + NADPH  (cytosol)

Aminosugars metabolism
1. Phosphoacetylglucosamine mutase, EC 5.4.2.3
   N-Acetyl-D-glucosamine 6-phosphate ⇌ N-Acetyl-D-glucosamine 1-phosphate  (cytosol)
   Genes: LR134354_1_2094

Carbohydrate Metabolism
1. Acetolactate decarboxylase, EC 4.1.1.5
   (S)-2-Acetolactate + H+ → CO2 + R Acetoin  (cytosol)
   Genes: LR134354_1_2297

Fatty Acid Degradation
1. Acyl-CoA dehydrogenase (hexanoyl-CoA), EC 1.3.1.44
   H+ + Trans-Hex-2-enoyl-CoA + NADH → Hexanoyl-CoA (n-C6:0CoA) + NAD+  (cytosol)

Propanoate metabolism
1. Acetyl-CoA synthase (propionate), EC 6.2.1.17
   ATP + CoA + Propionate (n-C3:0) → AMP + Propanoyl-CoA + Diphosphate  (cytosol)
2. Propionyl-CoA carboxylase, EC 6.4.1.3
   ATP + Bicarbonate + Propanoyl-CoA → ADP + H+ + (S)-Methylmalonyl-CoA + Phosphate  (cytosol)
   Genes: LR134354_1_2346 or LR134354_1_2347

Pyruvate Met
1. Acylphosphatase (2), EC 3.6.1.7
   Acetyl phosphate + H2O → Acetate + H+ + Phosphate  (cytosol)
   Genes: LR134354_1_822

Coenzymes and prosthetic groups
1. 4 amino 5 hydroxymethyl 2 methylpyrimidine synthetase
   5-amino-1-(5-phospho-D-ribosyl)imidazole + H2O → 4-Amino-5-hydroxymethyl-2-methylpyrimidine + Glycolaldehyde + 0.5 O2 + Phosphate  (cytosol)
   Genes: LR134354_1_794

Purine metabolism (De novo)
1. Phosphoribosylaminoimidazole carboxylase  ATP dependent
   5-amino-1-(5-phospho-D-ribosyl)imidazole + ATP + CO2 + H2O → 5-amino-1-(5-phospho-D-ribosyl)imidazole-4-carboxylate + ADP + 2 H+ + Phosphate  (cytosol)
   Genes: LR134354_1_2042 and LR134354_1_2043

Glycerolipid metabolism
1. Alcohol dehydrogenase  glycerol  NADP, EC 1.1.1.72
   D-Glyceraldehyde + H+ + NADPH → Glycerol + NADP+  (cytosol)
   Genes: LR134354_1_1897 or LR134354_1_370

Aromatic Compound degradation
1. Benzoylsuccinyl-CoA thiolase
   CoA + 4 H+ + O-Succinylbenzoyl-CoA ⇌ Succinyl-CoA + Benzoyl-CoA  (cytosol)
2. Succinyl:benzoate CoA transferase
   4 H+ + Succinyl-CoA + Benzoate ⇌ Succinate + Benzoyl-CoA  (cytosol)

Other Amino Acid Metabolism
1. Choline dehydrogenase, EC 1.1.1.1
   Choline + NAD+ → Betaine aldehyde + H+ + NADH  (cytosol)

Pyrimidine metabolism
1. DCMP deaminase, EC 3.5.4.12
   DCMP + H+ + H2O ⇌ DUMP + Ammonium  (cytosol)
2. DCTP deaminase, EC 3.5.4.13
   CTP + H+ + H2O → Ammonium + UTP  (cytosol)
   Genes: LR134354_1_2527

Secondary transporters
1. 2-dehydro-3-deoxy-D-gluconate transport via proton symport, reversible
   2-Dehydro-3-deoxy-D-gluconate [extracellular space] + H+ [extracellular space] ⇌ 2-Dehydro-3-deoxy-D-gluconate [cytosol] + H+ [cytosol]

Purine metabolism
1. Deoxyguanosine kinase, EC 2.7.1.113, 2.7.1.145, 2.7.1.74
   ATP + Deoxyguanosine → ADP + DGMP + H+  (cytosol)
2. Gnnuc, EC 3.2.2.8
   Guanosine + H2O → Guanine + D-Ribose  (cytosol)

Folate biosynthesis
1. Dihydroneopterin aldolase
   Dihydroneopterin → Glycolaldehyde + 2 Amino 4 hydroxy 6 hydroxymethyl 7 8 dihydropteridine  (cytosol)
   Genes: LR134354_1_548

Riboflavin metabolism
1. GTP cyclohydrolase II
   GTP + 3 H2O → Formate + 2 H+ + Diphosphate + 2 5 Diamino 6 hydroxy 4 5 phosphoribosylamino pyrimidine  (cytosol)
   Genes: LR134354_1_386
2. Diaminohydroxyphosphoribosylaminopyrimidine deaminase
   H+ + H2O + 2 5 Diamino 6 hydroxy 4 5 phosphoribosylamino pyrimidine → 5-Amino-6-(5'-phosphoribosylamino)uracil + Ammonium  (cytosol)
   Genes: LR134354_1_384

Phosphate and sulfur
1. FmnRD dependent monooxygenase  methanesulfonate
   Methanesulfonate + O2 + Flavin mononucleotide reduced → Formaldehyde + FMN + H+ + H2O + Sulfite  (cytosol)

Iron uptake and metabolism
1. Flavodoxin reductase (NADPH)
   2 Flavodoxin semi oxidized + NADPH → 2 Flavodoxin reduced + H+ + NADP+  (cytosol)

Membrane bioenergetics
1. FMN reductase  NADPH dependent
   FMN + H+ + NADPH → NADP+ + Flavin mononucleotide reduced  (cytosol)
   Genes: LR134354_1_2507

Mannan Metabolism
1. Hydrolysis of galactomannan
   5 H2O + Galactomannan(n=6 repeat units mannose, alpha-1,4 man) → 2 D-Galactose + 4 D-Mannose  (cytosol)

One carbon pool by folate
1. Glycine cleavage complex, EC 2.1.2.10
   5,6,7,8-Tetrahydrofolate + S Aminomethyldihydrolipoylprotein → 5,10-Methylenetetrahydrofolate + Ammonium + Dihydrolipolprotein  (cytosol)
   Genes: LR134354_1_2135

Glucan Metabolism
1. Glucan hydrolysis by beta-1,4- and beta-1,3 glucosidase
   3 H2O + Beta-1,3/1,4-glucan (Barley, n=4, Glc beta1->3,4 Glc) → 4 D-Glucose  (cytosol)
   Genes: LR134354_1_623

Glyoxylate Metabolism
1. Glycerate kinase, EC 2.7.1.31
   ATP + (R)-Glycerate → 3-Phospho-D-glycerate + ADP + H+  (cytosol)
   Genes: LR134354_1_1521

Butanoate metabolism
1. HCO3 equilibration reaction, EC 4.2.1.1
   CO2 + H2O ⇌ H+ + Bicarbonate  (cytosol)
   Genes: LR134354_1_33 (can also be spontaneous)

Glycine, serine, alanine, and threonine metabolism
1. HSDx, EC 1.1.1.3
   L-Homoserine + NAD+ ⇌ L-Aspartate 4-semialdehyde + H+ + NADH  (cytosol)
   Genes: LR134354_1_2380
2. Threonine aldolase, EC 4.1.2.5
   L-Threonine → Acetaldehyde + Glycine  (cytosol)
   Genes: LR134354_1_1999

Lipids
1. B-ketoacyl synthetase (n-C14:0), EC 2.3.1.41
   Acetyl-CoA + 17 H+ + 6 Malonyl-CoA + 12 NADPH → 6 CO2 + 7 CoA + 5 H2O + 12 NADP+ + Tetradecanoate (n-C14:0)  (cytosol)
   Genes: LR134354_1_146

Fatty acid elongation
1. B-ketoacyl synthetase (palmitate, n-C16:0), EC 2.3.1.85
   Acetyl-CoA + 20 H+ + 7 Malonyl-CoA + 14 NADPH → 7 CO2 + 8 CoA + 6 H2O + Hexadecanoate (n-C16:0) + 14 NADP+  (cytosol)
   Genes: LR134354_1_146

Anaplerotic Pathway
1. Lactate dehydrogenase
   Menaquinol 8 + 2 Pyruvate + Dihydrolipoyl carrier protein LarG ⇌ 2 D-Lactate + Menaquinone 8 + Lipoyl carrier protein LarG  (cytosol)
   Genes: LR134354_1_2135

Laminarine Metabolism
1. Laminaribiase
   H2O + Laminaribiose → 2 D-Glucose  (cytosol)
   Genes: LR134354_1_623

Vitamins and Cofactor Biosynthesis
1. 2C-methyl-D-erythritol 2,4 cyclodiphosphate dehydratase
   2-C-methyl-D-erythritol 2,4-cyclodiphosphate + H+ + Ferredoxin (reduced form 4:2) → 1-hydroxy-2-methyl-2-(E)-butenyl 4-diphosphate + H2O + Ferredoxin (oxidized form 4:2)  (cytosol)
   Genes: LR134354_1_779
2. Phosphopantothenate-cysteine ligase, EC 6.3.2.5
   D-4'-Phosphopantothenate + CTP + L-Cysteine → N-((R)-4-Phosphopantothenoyl)-L-cysteine + CDP + H+ + Phosphate  (cytosol)
   Genes: LR134354_1_2075

Inositol phosphate metabolism
1. Myo Inositol 1 phosphate synthase, EC 5.5.1.4
   D-Glucose 6-phosphate → 1D-myo-Inositol 1-phosphate  (cytosol)

Nicotinate and nicotinamide metabolism
1. NAPRTase, EC 2.4.2.11
   H+ + Nicotinate + 5-Phospho-alpha-D-ribose 1-diphosphate → Nicotinate D-ribonucleotide + Diphosphate  (cytosol)
   Genes: LR134354_1_407

Biomass and maintenance functions
1. Nucleoside-triphosphatase (ATP), EC 3.6.4.9
   ATP + H2O → ADP + H+ + Phosphate  (cytosol)
   Genes: LR134354_1_139 or LR134354_1_793
2. ATP maintenance requirement, EC 3.6.1.15, 3.6.1.3, 3.6.1.5
   ATP + H2O → ADP + H+ + Phosphate  (cytosol)
   Genes: none (spontaneous)

Nitrite metabolism
1. NTRARz
   Nitrate + Reduced thioredoxin → H2O + Nitrite + Oxidized thioredoxin  (cytosol)
   Genes: LR134354_1_34

ORN transport
1. Ornithine transport via ABC system, EC 3.6.3.21
   ATP [cytosol] + H2O [cytosol] + Ornithine [extracellular space] → ADP [cytosol] + H+ [cytosol] + Ornithine [cytosol] + Phosphate [cytosol]
   Genes: LR134354_1_2082 or (LR134354_1_759 and LR134354_1_760)

Amino Acid Metabolism
1. Pyridoxal-5-phosphate synthase
   Glyceraldehyde 3-phosphate + L-Glutamine + Alpha-D-Ribose 5-phosphate → L-Glutamate + H+ + 3 H2O + Phosphate + Pyridoxal 5'-phosphate  (cytosol)
   Genes: LR134354_1_2055 and LR134354_1_2056
2. Ornithine transacetylase, EC 2.3.1.35
   N2-Acetyl-L-ornithine + L-Glutamate ⇌ N-Acetyl-L-glutamate + Ornithine  (cytosol)
   Genes: LR134354_1_1941 or LR134354_1_756

TCA cycle
1. Pyruvate carboxylase, EC 6.4.1.1
   ATP + Bicarbonate + Pyruvate → ADP + H+ + Oxaloacetate + Phosphate  (cytosol)
   Genes: LR134354_1_967
2. Pyruvate dehydrogenase (dihydrolipoamide dehydrogenase) reversible, EC 1.8.1.4
   NAD+ + Dihydrolipoamide → H+ + NADH + Lipoamide  (cytosol)
   Genes: LR134354_1_1953 or LR134354_1_2247

Gluconeogenesis
1. Pyruvate dehydrogenase (lipoamide), EC 1.2.4.1
   H+ + Pyruvate + Lipoamide → CO2 + S-Acetyldihydrolipoamide  (cytosol)
   Genes: LR134354_1_2247
2. Pyruvate dehydrogenase (dihydrolipoamide) reversible, EC 2.3.1.12
   CoA + S-Acetyldihydrolipoamide ⇌ Acetyl-CoA + Dihydrolipoamide  (cytosol)

Respiration
1. Polyphosphate kinase
   ATP + Diphosphate → ADP + Inorganic triphosphate  (cytosol)
   Genes: LR134354_1_2392 or LR134354_1_713
2. Polyphosphate kinase
   ATP + Phosphate → ADP + Diphosphate  (cytosol)
   Genes: LR134354_1_713

Nucleotides and nucleic acids
1. Phosphoribosylaminoimidazole synthetase, EC 6.3.3.1
   ATP + 2-(Formamido)-N1-(5-phospho-D-ribosyl)acetamidine → ADP + 5-amino-1-(5-phospho-D-ribosyl)imidazole + H+ + Phosphate  (cytosol)
   Genes: LR134354_1_2022

Raffinose Metabolism
1. Raffinose hydrolyzing enzyme, EC 3.2.1.26
   H2O + Raffinose → D-Fructose + Melibiose  (cytosol)
   Genes: LR134354_1_2118 or LR134354_1_786

Alternate Carbon source
1. Raffinose hydrolase, EC 3.2.1.26
   H2O + Raffinose → D-Fructose + Melibiose  (periplasm)
   Genes: LR134354_1_786

PEP-dependent transporter
1. D-sorbitol transport via PEP:Pyr PTS
   Phosphoenolpyruvate [cytosol] + D-Sorbitol [extracellular space] → Pyruvate [cytosol] + D-Sorbitol 6-phosphate [cytosol]
   Genes: LR134354_1_173

Alanine, aspartate and glutamate metabolism
1. Serine-pyruvate aminotransferase, EC 2.6.1.51
   Pyruvate + L-Serine ⇌ L-Alanine + Hydroxypyruvate  (cytosol)

Cofactor and Prosthetic Group Metabolism
1. Hydrogen peroxide reductase (thioredoxin), EC 1.11.1.16
   Hydrogen peroxide + Reduced thioredoxin → 2 H2O + Oxidized thioredoxin  (cytosol)
   Genes: LR134354_1_1506 or LR134354_1_34 or (LR134354_1_1506 and LR134354_1_2139)

Thiamine metabolism
1. Thiaminase, EC 3.5.99.2
   H2O + Thiamin → 4-Amino-5-hydroxymethyl-2-methylpyrimidine + 4-Methyl-5-(2-hydroxyethyl)-thiazole + H+  (cytosol)
   Genes: LR134354_1_1492

Tryptophan metabolism
1. Tryptophan transaminase, EC 2.6.1.27
   2-Oxoglutarate + L-Tryptophan ⇌ L-Glutamate + Indolepyruvate  (cytosol)
   Genes: LR134354_1_2054 or LR134354_1_646

UREA CYCLE
1. Urease, EC 3.5.1.5
   2 H+ + H2O + Urea → CO2 + 2 Ammonium  (cytosol)
   Genes: LR134354_1_110 or (LR134354_1_110 and LR134354_1_112) or (LR134354_1_109 and LR134354_1_110 and LR134354_1_111 and LR134354_1_112 and LR134354_1_113 and LR134354_1_114)

Transport, ABC system
1. Urea transport via ABC system (periplasm)
   ATP [cytosol] + H2O [cytosol] + Urea [periplasm] → ADP [cytosol] + H+ [cytosol] + Phosphate [cytosol] + Urea [cytosol]
   Genes: LR134354_1_103 and LR134354_1_104 and LR134354_1_105 and LR134354_1_106 and LR134354_1_107